# Metabolic pathways - Alcanivorax sp. ALC70 (part 1 of 7)
KEGG pathway alca01100
Organism: Alcanivorax sp. ALC70 (Prokaryotes > Bacteria > other Gammaproteobacteria > Alcanivorax)
Genes are placed on KEGG's reference pathway by orthology. The organism may not use every step.
Class: Pathway map

## Fatty acid biosynthesis, elongation (module M00083, complete in this genome)
1) Acetyl-[acyl-carrier protein] + Malonyl-[acyl-carrier protein] <=> Acetoacetyl-[acp]. Acetyl-[acyl-carrier protein] + Malonyl-[acyl-carrier protein] <=> Acetoacetyl-[acp] + CO2 + Acyl-carrier protein (R04355, EC 2.3.1.179, 2.3.1.41). Catalysed by 3-oxoacyl-[acyl-carrier-protein] synthase I: fabB (ASALC70_03846); 3-oxoacyl-[acyl-carrier-protein] synthase II: fabF_1 (ASALC70_00348).
2) Acetoacetyl-[acp] <=> (3R)-3-Hydroxybutanoyl-[acyl-carrier protein]. (3R)-3-Hydroxybutanoyl-[acyl-carrier protein] + NADP+ <=> Acetoacetyl-[acp] + NADPH + H+ (R04533, EC 1.1.1.100). Catalysed by 3-oxoacyl-[acyl-carrier protein] reductase: fabG_1 (ASALC70_00351), fabG1 (ASALC70_01102), fabG_2 (ASALC70_01329), fabG_9 (ASALC70_03559), fabG_10 (ASALC70_03709).
3) (3R)-3-Hydroxybutanoyl-[acyl-carrier protein] <=> But-2-enoyl-[acyl-carrier protein]. (3R)-3-Hydroxybutanoyl-[acyl-carrier protein] <=> But-2-enoyl-[acyl-carrier protein] + H2O (R04428, EC 4.2.1.59). Catalysed by 3-hydroxyacyl-[acyl-carrier protein] dehydratase / trans-2-decenoyl-[acyl-carrier protein] isomerase: fabA (ASALC70_03847); 3-hydroxyacyl-[acyl-carrier-protein] dehydratase: fabZ (ASALC70_00490).
4) But-2-enoyl-[acyl-carrier protein] <=> Butyryl-[acp]. Butyryl-[acp] + NAD+ <=> But-2-enoyl-[acyl-carrier protein] + NADH + H+ (R04429, EC 1.3.1.9). Catalysed by enoyl-[acyl-carrier protein] reductase I: fabI_1 (ASALC70_00211), fabI_2 (ASALC70_00212). Alternatively: Butyryl-[acp] + NADP+ <=> But-2-enoyl-[acyl-carrier protein] + NADPH + H+ (R04430, EC 1.3.1.10). Catalysed by enoyl-[acyl-carrier protein] reductase I: fabI_1, fabI_2.
5) Butyryl-[acp] + Malonyl-[acyl-carrier protein] <=> 3-Oxohexanoyl-[acp]. Butyryl-[acp] + Malonyl-[acyl-carrier protein] <=> 3-Oxohexanoyl-[acp] + CO2 + Acyl-carrier protein (R04952, EC 2.3.1.179, 2.3.1.41). Catalysed by 3-oxoacyl-[acyl-carrier-protein] synthase I: fabB; 3-oxoacyl-[acyl-carrier-protein] synthase II: fabF_1.
6) 3-Oxohexanoyl-[acp] <=> (3R)-3-Hydroxyhexanoyl-[acyl-carrier protein]. (3R)-3-Hydroxyhexanoyl-[acyl-carrier protein] + NADP+ <=> 3-Oxohexanoyl-[acp] + NADPH + H+ (R04953, EC 1.1.1.100). Catalysed by 3-oxoacyl-[acyl-carrier protein] reductase: fabG_1, fabG1, fabG_2, fabG_9, fabG_10.
7) (3R)-3-Hydroxyhexanoyl-[acyl-carrier protein] <=> trans-Hex-2-enoyl-[acp]. (3R)-3-Hydroxyhexanoyl-[acyl-carrier protein] <=> trans-Hex-2-enoyl-[acp] + H2O (R04954, EC 4.2.1.59). Catalysed by 3-hydroxyacyl-[acyl-carrier protein] dehydratase / trans-2-decenoyl-[acyl-carrier protein] isomerase: fabA; 3-hydroxyacyl-[acyl-carrier-protein] dehydratase: fabZ.
8) trans-Hex-2-enoyl-[acp] <=> Hexanoyl-[acp]. Hexanoyl-[acp] + NAD+ <=> trans-Hex-2-enoyl-[acp] + NADH + H+ (R04955, EC 1.3.1.9). Catalysed by enoyl-[acyl-carrier protein] reductase I: fabI_1, fabI_2. Alternatively: Hexanoyl-[acp] + NADP+ <=> trans-Hex-2-enoyl-[acp] + NADPH + H+ (R04956, EC 1.3.1.10). Catalysed by enoyl-[acyl-carrier protein] reductase I: fabI_1, fabI_2.
9) Hexanoyl-[acp] + Malonyl-[acyl-carrier protein] <=> 3-Oxooctanoyl-[acp]. Hexanoyl-[acp] + Malonyl-[acyl-carrier protein] <=> 3-Oxooctanoyl-[acp] + CO2 + Acyl-carrier protein (R04957, EC 2.3.1.179, 2.3.1.41). Catalysed by 3-oxoacyl-[acyl-carrier-protein] synthase I: fabB; 3-oxoacyl-[acyl-carrier-protein] synthase II: fabF_1.
10) 3-Oxooctanoyl-[acp] <=> (3R)-3-Hydroxyoctanoyl-[acyl-carrier protein]. (3R)-3-Hydroxyoctanoyl-[acyl-carrier protein] + NADP+ <=> 3-Oxooctanoyl-[acp] + NADPH + H+ (R04536, EC 1.1.1.100). Catalysed by 3-oxoacyl-[acyl-carrier protein] reductase: fabG_1, fabG1, fabG_2, fabG_9, fabG_10.
11) (3R)-3-Hydroxyoctanoyl-[acyl-carrier protein] <=> trans-Oct-2-enoyl-[acp]. (3R)-3-Hydroxyoctanoyl-[acyl-carrier protein] <=> trans-Oct-2-enoyl-[acp] + H2O (R04537, EC 4.2.1.59). Catalysed by 3-hydroxyacyl-[acyl-carrier protein] dehydratase / trans-2-decenoyl-[acyl-carrier protein] isomerase: fabA; 3-hydroxyacyl-[acyl-carrier-protein] dehydratase: fabZ.
12) trans-Oct-2-enoyl-[acp] <=> Octanoyl-[acp]. Octanoyl-[acp] + NAD+ <=> trans-Oct-2-enoyl-[acp] + NADH + H+ (R04958, EC 1.3.1.9). Catalysed by enoyl-[acyl-carrier protein] reductase I: fabI_1, fabI_2. Alternatively: Octanoyl-[acp] + NADP+ <=> trans-Oct-2-enoyl-[acp] + NADPH + H+ (R04959, EC 1.3.1.10). Catalysed by enoyl-[acyl-carrier protein] reductase I: fabI_1, fabI_2.
13) Octanoyl-[acp] + Malonyl-[acyl-carrier protein] <=> 3-Oxodecanoyl-[acp]. Octanoyl-[acp] + Malonyl-[acyl-carrier protein] <=> 3-Oxodecanoyl-[acp] + CO2 + Acyl-carrier protein (R04960, EC 2.3.1.179, 2.3.1.41). Catalysed by 3-oxoacyl-[acyl-carrier-protein] synthase I: fabB; 3-oxoacyl-[acyl-carrier-protein] synthase II: fabF_1.
14) 3-Oxodecanoyl-[acp] <=> (3R)-3-Hydroxydecanoyl-[acyl-carrier protein]. (3R)-3-Hydroxydecanoyl-[acyl-carrier protein] + NADP+ <=> 3-Oxodecanoyl-[acp] + NADPH (R04534, EC 1.1.1.100). Catalysed by 3-oxoacyl-[acyl-carrier protein] reductase: fabG_1, fabG1, fabG_2, fabG_9, fabG_10.
15) (3R)-3-Hydroxydecanoyl-[acyl-carrier protein] <=> trans-Dec-2-enoyl-[acp]. (3R)-3-Hydroxydecanoyl-[acyl-carrier protein] <=> trans-Dec-2-enoyl-[acp] + H2O (R04535, EC 4.2.1.59). Catalysed by 3-hydroxyacyl-[acyl-carrier protein] dehydratase / trans-2-decenoyl-[acyl-carrier protein] isomerase: fabA; 3-hydroxyacyl-[acyl-carrier-protein] dehydratase: fabZ.
16) trans-Dec-2-enoyl-[acp] <=> Decanoyl-[acp]. Decanoyl-[acp] + NAD+ <=> trans-Dec-2-enoyl-[acp] + NADH + H+ (R04961, EC 1.3.1.9). Catalysed by enoyl-[acyl-carrier protein] reductase I: fabI_1, fabI_2. Alternatively: Decanoyl-[acp] + NADP+ <=> trans-Dec-2-enoyl-[acp] + NADPH + H+ (R04962, EC 1.3.1.10). Catalysed by enoyl-[acyl-carrier protein] reductase I: fabI_1, fabI_2.
17) Decanoyl-[acp] + Malonyl-[acyl-carrier protein] <=> 3-Oxododecanoyl-[acp]. Decanoyl-[acp] + Malonyl-[acyl-carrier protein] <=> 3-Oxododecanoyl-[acp] + CO2 + Acyl-carrier protein (R04963, EC 2.3.1.179, 2.3.1.41). Catalysed by 3-oxoacyl-[acyl-carrier-protein] synthase I: fabB; 3-oxoacyl-[acyl-carrier-protein] synthase II: fabF_1.
18) 3-Oxododecanoyl-[acp] <=> (3R)-3-Hydroxydodecanoyl-[acyl-carrier protein]. (3R)-3-Hydroxydodecanoyl-[acyl-carrier protein] + NADP+ <=> 3-Oxododecanoyl-[acp] + NADPH + H+ (R04964, EC 1.1.1.100). Catalysed by 3-oxoacyl-[acyl-carrier protein] reductase: fabG_1, fabG1, fabG_2, fabG_9, fabG_10.
19) (3R)-3-Hydroxydodecanoyl-[acyl-carrier protein] <=> trans-Dodec-2-enoyl-[acp]. (3R)-3-Hydroxydodecanoyl-[acyl-carrier protein] <=> trans-Dodec-2-enoyl-[acp] + H2O (R04965, EC 4.2.1.59). Catalysed by 3-hydroxyacyl-[acyl-carrier protein] dehydratase / trans-2-decenoyl-[acyl-carrier protein] isomerase: fabA; 3-hydroxyacyl-[acyl-carrier-protein] dehydratase: fabZ.
20) trans-Dodec-2-enoyl-[acp] <=> Dodecanoyl-[acyl-carrier protein]. Dodecanoyl-[acyl-carrier protein] + NAD+ <=> trans-Dodec-2-enoyl-[acp] + NADH + H+ (R04724, EC 1.3.1.9). Catalysed by enoyl-[acyl-carrier protein] reductase I: fabI_1, fabI_2. Alternatively: Dodecanoyl-[acyl-carrier protein] + NADP+ <=> trans-Dodec-2-enoyl-[acp] + NADPH + H+ (R04725, EC 1.3.1.10). Catalysed by enoyl-[acyl-carrier protein] reductase I: fabI_1, fabI_2.
21) Dodecanoyl-[acyl-carrier protein] + Malonyl-[acyl-carrier protein] <=> 3-Oxotetradecanoyl-[acp]. Dodecanoyl-[acyl-carrier protein] + Malonyl-[acyl-carrier protein] <=> 3-Oxotetradecanoyl-[acp] + CO2 + Acyl-carrier protein (R04726, EC 2.3.1.179, 2.3.1.41). Catalysed by 3-oxoacyl-[acyl-carrier-protein] synthase I: fabB; 3-oxoacyl-[acyl-carrier-protein] synthase II: fabF_1.
22) 3-Oxotetradecanoyl-[acp] <=> (3R)-3-Hydroxytetradecanoyl-[acyl-carrier protein]. (3R)-3-Hydroxytetradecanoyl-[acyl-carrier protein] + NADP+ <=> 3-Oxotetradecanoyl-[acp] + NADPH + H+ (R04566, EC 1.1.1.100). Catalysed by 3-oxoacyl-[acyl-carrier protein] reductase: fabG_1, fabG1, fabG_2, fabG_9, fabG_10.
23) (3R)-3-Hydroxytetradecanoyl-[acyl-carrier protein] <=> trans-Tetradec-2-enoyl-[acp]. (3R)-3-Hydroxytetradecanoyl-[acyl-carrier protein] <=> trans-Tetradec-2-enoyl-[acp] + H2O (R04568, EC 4.2.1.59). Catalysed by 3-hydroxyacyl-[acyl-carrier protein] dehydratase / trans-2-decenoyl-[acyl-carrier protein] isomerase: fabA; 3-hydroxyacyl-[acyl-carrier-protein] dehydratase: fabZ.
24) trans-Tetradec-2-enoyl-[acp] <=> Tetradecanoyl-[acp]. Tetradecanoyl-[acp] + NAD+ <=> trans-Tetradec-2-enoyl-[acp] + NADH + H+ (R04966, EC 1.3.1.9). Catalysed by enoyl-[acyl-carrier protein] reductase I: fabI_1, fabI_2. Alternatively: Tetradecanoyl-[acp] + NADP+ <=> trans-Tetradec-2-enoyl-[acp] + NADPH + H+ (R04967, EC 1.3.1.10). Catalysed by enoyl-[acyl-carrier protein] reductase I: fabI_1, fabI_2.
25) Tetradecanoyl-[acp] + Malonyl-[acyl-carrier protein] <=> 3-Oxohexadecanoyl-[acp]. Tetradecanoyl-[acp] + Malonyl-[acyl-carrier protein] <=> 3-Oxohexadecanoyl-[acp] + CO2 + Acyl-carrier protein (R04968, EC 2.3.1.179, 2.3.1.41). Catalysed by 3-oxoacyl-[acyl-carrier-protein] synthase I: fabB; 3-oxoacyl-[acyl-carrier-protein] synthase II: fabF_1.
26) 3-Oxohexadecanoyl-[acp] <=> (3R)-3-Hydroxypalmitoyl-[acyl-carrier protein]. (3R)-3-Hydroxypalmitoyl-[acyl-carrier protein] + NADP+ <=> 3-Oxohexadecanoyl-[acp] + NADPH + H+ (R04543, EC 1.1.1.100). Catalysed by 3-oxoacyl-[acyl-carrier protein] reductase: fabG_1, fabG1, fabG_2, fabG_9, fabG_10.
27) (3R)-3-Hydroxypalmitoyl-[acyl-carrier protein] <=> trans-Hexadec-2-enoyl-[acp]. (3R)-3-Hydroxypalmitoyl-[acyl-carrier protein] <=> trans-Hexadec-2-enoyl-[acp] + H2O (R04544, EC 4.2.1.59). Catalysed by 3-hydroxyacyl-[acyl-carrier protein] dehydratase / trans-2-decenoyl-[acyl-carrier protein] isomerase: fabA; 3-hydroxyacyl-[acyl-carrier-protein] dehydratase: fabZ.
28) trans-Hexadec-2-enoyl-[acp] <=> Hexadecanoyl-[acp]. Hexadecanoyl-[acp] + NAD+ <=> trans-Hexadec-2-enoyl-[acp] + NADH + H+ (R04969, EC 1.3.1.9). Catalysed by enoyl-[acyl-carrier protein] reductase I: fabI_1, fabI_2. Alternatively: Hexadecanoyl-[acp] + NADP+ <=> trans-Hexadec-2-enoyl-[acp] + NADPH + H+ (R04970, EC 1.3.1.10). Catalysed by enoyl-[acyl-carrier protein] reductase I: fabI_1, fabI_2.

## beta-Oxidation (module M00087, complete in this genome)
1) Palmitoyl-CoA <=> trans-Hexadec-2-enoyl-CoA. Palmitoyl-CoA + FAD <=> trans-Hexadec-2-enoyl-CoA + FADH2 (R01279, EC 1.3.8.7, 1.3.8.8, 1.3.99.-). Catalysed by acyl-CoA dehydrogenase: bbsG_1 (ASALC70_01912), bcd (ASALC70_03721), acrC_2 (ASALC70_03930), bbsG_2 (ASALC70_03970), mmgC_8 (ASALC70_04118); long-chain-acyl-CoA dehydrogenase: mmgC_1 (ASALC70_01196), acrC_1 (ASALC70_01331), ASALC70_02276; acyl-CoA dehydrogenase: fadE_1 (ASALC70_00531).
2) trans-Hexadec-2-enoyl-CoA <=> (S)-3-Hydroxyhexadecanoyl-CoA. (S)-3-Hydroxyhexadecanoyl-CoA <=> trans-Hexadec-2-enoyl-CoA + H2O (R04738, EC 4.2.1.17). Catalysed by 3-hydroxyacyl-CoA dehydrogenase / enoyl-CoA hydratase / 3-hydroxybutyryl-CoA epimerase: fadJ (ASALC70_00435); 3-hydroxyacyl-CoA dehydrogenase / enoyl-CoA hydratase / 3-hydroxybutyryl-CoA epimerase / enoyl-CoA isomerase: fadB_2 (ASALC70_03795).
3) (S)-3-Hydroxyhexadecanoyl-CoA <=> 3-Oxopalmitoyl-CoA. (S)-3-Hydroxyhexadecanoyl-CoA + NAD+ <=> 3-Oxopalmitoyl-CoA + NADH + H+ (R04737, EC 1.1.1.35). Catalysed by 3-hydroxyacyl-CoA dehydrogenase / enoyl-CoA hydratase / 3-hydroxybutyryl-CoA epimerase: fadJ; 3-hydroxyacyl-CoA dehydrogenase / enoyl-CoA hydratase / 3-hydroxybutyryl-CoA epimerase / enoyl-CoA isomerase: fadB_2; 3-hydroxyacyl-CoA dehydrogenase: fadB_3 (ASALC70_03980).
4) 3-Oxopalmitoyl-CoA <=> Tetradecanoyl-CoA + Acetyl-CoA. Tetradecanoyl-CoA + Acetyl-CoA <=> CoA + 3-Oxopalmitoyl-CoA (R03991, EC 2.3.1.16). Catalysed by acetyl-CoA acyltransferase: fadA_2 (ASALC70_02905), fadA_4 (ASALC70_03922), fadA_3 (ASALC70_03793).
5) Tetradecanoyl-CoA <=> trans-Tetradec-2-enoyl-CoA. Tetradecanoyl-CoA + FAD <=> trans-Tetradec-2-enoyl-CoA + FADH2 (R03990, EC 1.3.8.7, 1.3.8.8, 1.3.99.-). Catalysed by acyl-CoA dehydrogenase: bbsG_1, bcd, acrC_2, bbsG_2, mmgC_8; long-chain-acyl-CoA dehydrogenase: mmgC_1, acrC_1, ASALC70_02276; acyl-CoA dehydrogenase: fadE_1.
6) trans-Tetradec-2-enoyl-CoA <=> (S)-3-Hydroxytetradecanoyl-CoA. (S)-3-Hydroxytetradecanoyl-CoA <=> trans-Tetradec-2-enoyl-CoA + H2O (R04740, EC 4.2.1.17). Catalysed by 3-hydroxyacyl-CoA dehydrogenase / enoyl-CoA hydratase / 3-hydroxybutyryl-CoA epimerase: fadJ; 3-hydroxyacyl-CoA dehydrogenase / enoyl-CoA hydratase / 3-hydroxybutyryl-CoA epimerase / enoyl-CoA isomerase: fadB_2.
7) (S)-3-Hydroxytetradecanoyl-CoA <=> 3-Oxotetradecanoyl-CoA. (S)-3-Hydroxytetradecanoyl-CoA + NAD+ <=> 3-Oxotetradecanoyl-CoA + NADH (R04739, EC 1.1.1.35). Catalysed by 3-hydroxyacyl-CoA dehydrogenase / enoyl-CoA hydratase / 3-hydroxybutyryl-CoA epimerase: fadJ; 3-hydroxyacyl-CoA dehydrogenase / enoyl-CoA hydratase / 3-hydroxybutyryl-CoA epimerase / enoyl-CoA isomerase: fadB_2; 3-hydroxyacyl-CoA dehydrogenase: fadB_3.
8) 3-Oxotetradecanoyl-CoA <=> Lauroyl-CoA + Acetyl-CoA. Lauroyl-CoA + Acetyl-CoA <=> CoA + 3-Oxotetradecanoyl-CoA (R03858, EC 2.3.1.16). Catalysed by acetyl-CoA acyltransferase: fadA_2, fadA_4, fadA_3.
9) Lauroyl-CoA <=> 2-trans-Dodecenoyl-CoA. Lauroyl-CoA + FAD <=> 2-trans-Dodecenoyl-CoA + FADH2 (R03857, EC 1.3.8.7, 1.3.8.8, 1.3.99.-). Catalysed by acyl-CoA dehydrogenase: bbsG_1, bcd, acrC_2, bbsG_2, mmgC_8; long-chain-acyl-CoA dehydrogenase: mmgC_1, acrC_1, ASALC70_02276; acyl-CoA dehydrogenase: fadE_1.
10) 2-trans-Dodecenoyl-CoA <=> (S)-3-Hydroxydodecanoyl-CoA. (S)-3-Hydroxydodecanoyl-CoA <=> 2-trans-Dodecenoyl-CoA + H2O (R04170, EC 4.2.1.17). Catalysed by 3-hydroxyacyl-CoA dehydrogenase / enoyl-CoA hydratase / 3-hydroxybutyryl-CoA epimerase: fadJ; 3-hydroxyacyl-CoA dehydrogenase / enoyl-CoA hydratase / 3-hydroxybutyryl-CoA epimerase / enoyl-CoA isomerase: fadB_2.
11) (S)-3-Hydroxydodecanoyl-CoA <=> 3-Oxododecanoyl-CoA. (S)-3-Hydroxydodecanoyl-CoA + NAD+ <=> 3-Oxododecanoyl-CoA + NADH + H+ (R04741, EC 1.1.1.35). Catalysed by 3-hydroxyacyl-CoA dehydrogenase / enoyl-CoA hydratase / 3-hydroxybutyryl-CoA epimerase: fadJ; 3-hydroxyacyl-CoA dehydrogenase / enoyl-CoA hydratase / 3-hydroxybutyryl-CoA epimerase / enoyl-CoA isomerase: fadB_2; 3-hydroxyacyl-CoA dehydrogenase: fadB_3.
12) 3-Oxododecanoyl-CoA <=> Decanoyl-CoA + Acetyl-CoA. Decanoyl-CoA + Acetyl-CoA <=> CoA + 3-Oxododecanoyl-CoA (R04742, EC 2.3.1.16). Catalysed by acetyl-CoA acyltransferase: fadA_2, fadA_4, fadA_3.
13) Decanoyl-CoA <=> trans-Dec-2-enoyl-CoA. Decanoyl-CoA + FAD <=> trans-Dec-2-enoyl-CoA + FADH2 (R04754, EC 1.3.8.7, 1.3.8.8, 1.3.99.-). Catalysed by acyl-CoA dehydrogenase: bbsG_1, bcd, acrC_2, bbsG_2, mmgC_8; long-chain-acyl-CoA dehydrogenase: mmgC_1, acrC_1, ASALC70_02276; acyl-CoA dehydrogenase: fadE_1.
14) trans-Dec-2-enoyl-CoA <=> (S)-Hydroxydecanoyl-CoA. (S)-Hydroxydecanoyl-CoA <=> trans-Dec-2-enoyl-CoA + H2O (R04744, EC 4.2.1.17). Catalysed by 3-hydroxyacyl-CoA dehydrogenase / enoyl-CoA hydratase / 3-hydroxybutyryl-CoA epimerase: fadJ; 3-hydroxyacyl-CoA dehydrogenase / enoyl-CoA hydratase / 3-hydroxybutyryl-CoA epimerase / enoyl-CoA isomerase: fadB_2.
15) (S)-Hydroxydecanoyl-CoA <=> 3-Oxodecanoyl-CoA. (S)-Hydroxydecanoyl-CoA + NAD+ <=> 3-Oxodecanoyl-CoA + NADH + H+ (R04743, EC 1.1.1.35). Catalysed by 3-hydroxyacyl-CoA dehydrogenase: fadB_3.
16) 3-Oxodecanoyl-CoA <=> Octanoyl-CoA + Acetyl-CoA. Octanoyl-CoA + Acetyl-CoA <=> CoA + 3-Oxodecanoyl-CoA (R03778, EC 2.3.1.16). Catalysed by acetyl-CoA acyltransferase: fadA_2, fadA_4, fadA_3.
17) Octanoyl-CoA <=> trans-Oct-2-enoyl-CoA. Octanoyl-CoA + FAD <=> trans-Oct-2-enoyl-CoA + FADH2 (R03777, EC 1.3.8.7, 1.3.8.8, 1.3.99.-). Catalysed by acyl-CoA dehydrogenase: bbsG_1, bcd, acrC_2, bbsG_2, mmgC_8; long-chain-acyl-CoA dehydrogenase: mmgC_1, acrC_1, ASALC70_02276; acyl-CoA dehydrogenase: fadE_1.
18) trans-Oct-2-enoyl-CoA <=> (S)-3-Hydroxyoctanoyl-CoA. (S)-3-Hydroxyoctanoyl-CoA <=> trans-Oct-2-enoyl-CoA + H2O (R04746, EC 4.2.1.17). Catalysed by 3-hydroxyacyl-CoA dehydrogenase / enoyl-CoA hydratase / 3-hydroxybutyryl-CoA epimerase: fadJ; 3-hydroxyacyl-CoA dehydrogenase / enoyl-CoA hydratase / 3-hydroxybutyryl-CoA epimerase / enoyl-CoA isomerase: fadB_2.
19) (S)-3-Hydroxyoctanoyl-CoA <=> 3-Oxooctanoyl-CoA. (S)-3-Hydroxyoctanoyl-CoA + NAD+ <=> 3-Oxooctanoyl-CoA + NADH + H+ (R04745, EC 1.1.1.35). Catalysed by 3-hydroxyacyl-CoA dehydrogenase / enoyl-CoA hydratase / 3-hydroxybutyryl-CoA epimerase: fadJ; 3-hydroxyacyl-CoA dehydrogenase / enoyl-CoA hydratase / 3-hydroxybutyryl-CoA epimerase / enoyl-CoA isomerase: fadB_2; 3-hydroxyacyl-CoA dehydrogenase: fadB_3.
20) 3-Oxooctanoyl-CoA <=> Hexanoyl-CoA + Acetyl-CoA. Hexanoyl-CoA + Acetyl-CoA <=> CoA + 3-Oxooctanoyl-CoA (R04747, EC 2.3.1.16). Catalysed by acetyl-CoA acyltransferase: fadA_2, fadA_4, fadA_3.
21) Hexanoyl-CoA <=> trans-Hex-2-enoyl-CoA. Hexanoyl-CoA + FAD <=> trans-Hex-2-enoyl-CoA + FADH2 (R04751, EC 1.3.8.7, 1.3.8.8, 1.3.99.-). Catalysed by acyl-CoA dehydrogenase: bbsG_1, bcd, acrC_2, bbsG_2, mmgC_8; long-chain-acyl-CoA dehydrogenase: mmgC_1, acrC_1, ASALC70_02276; acyl-CoA dehydrogenase: fadE_1.
22) trans-Hex-2-enoyl-CoA <=> (S)-Hydroxyhexanoyl-CoA. (S)-Hydroxyhexanoyl-CoA <=> trans-Hex-2-enoyl-CoA + H2O (R04749, EC 4.2.1.17). Catalysed by 3-hydroxyacyl-CoA dehydrogenase / enoyl-CoA hydratase / 3-hydroxybutyryl-CoA epimerase: fadJ; 3-hydroxyacyl-CoA dehydrogenase / enoyl-CoA hydratase / 3-hydroxybutyryl-CoA epimerase / enoyl-CoA isomerase: fadB_2.
23) (S)-Hydroxyhexanoyl-CoA <=> 3-Oxohexanoyl-CoA. (S)-Hydroxyhexanoyl-CoA + NAD+ <=> 3-Oxohexanoyl-CoA + NADH + H+ (R04748, EC 1.1.1.35). Catalysed by 3-hydroxyacyl-CoA dehydrogenase / enoyl-CoA hydratase / 3-hydroxybutyryl-CoA epimerase: fadJ; 3-hydroxyacyl-CoA dehydrogenase / enoyl-CoA hydratase / 3-hydroxybutyryl-CoA epimerase / enoyl-CoA isomerase: fadB_2; 3-hydroxyacyl-CoA dehydrogenase: fadB_3.
24) 3-Oxohexanoyl-CoA <=> Butanoyl-CoA + Acetyl-CoA. Acetyl-CoA + Butanoyl-CoA <=> CoA + 3-Oxohexanoyl-CoA (R01177, EC 2.3.1.16, 2.3.1.9). Catalysed by acetyl-CoA C-acetyltransferase: fadA_1 (ASALC70_00436), thlA_1 (ASALC70_00689), thlA_2 (ASALC70_01011), ASALC70_01320, ASALC70_01887, fadA_2, fadI_1 (ASALC70_03710), fadA_4; acetyl-CoA acyltransferase: fadA_2, fadA_4, fadA_3.
25) Butanoyl-CoA <=> Crotonoyl-CoA. Butanoyl-CoA + FAD <=> FADH2 + Crotonoyl-CoA (R01175, EC 1.3.8.7, 1.3.99.-). Catalysed by acyl-CoA dehydrogenase: bbsG_1, bcd, acrC_2, bbsG_2, mmgC_8; acyl-CoA dehydrogenase: fadE_1.
26) Crotonoyl-CoA <=> (S)-3-Hydroxybutanoyl-CoA. (S)-3-Hydroxybutanoyl-CoA <=> Crotonoyl-CoA + H2O (R03026, EC 4.2.1.17). Catalysed by 3-hydroxyacyl-CoA dehydrogenase / enoyl-CoA hydratase / 3-hydroxybutyryl-CoA epimerase: fadJ; 3-hydroxyacyl-CoA dehydrogenase / enoyl-CoA hydratase / 3-hydroxybutyryl-CoA epimerase / enoyl-CoA isomerase: fadB_2.
27) (S)-3-Hydroxybutanoyl-CoA <=> Acetoacetyl-CoA. (S)-3-Hydroxybutanoyl-CoA + NAD+ <=> Acetoacetyl-CoA + NADH + H+ (R01975, EC 1.1.1.35). Catalysed by 3-hydroxyacyl-CoA dehydrogenase / enoyl-CoA hydratase / 3-hydroxybutyryl-CoA epimerase: fadJ; 3-hydroxyacyl-CoA dehydrogenase / enoyl-CoA hydratase / 3-hydroxybutyryl-CoA epimerase / enoyl-CoA isomerase: fadB_2; 3-hydroxyacyl-CoA dehydrogenase: fadB_3.
28) Acetoacetyl-CoA <=> Acetyl-CoA. 2 Acetyl-CoA <=> CoA + Acetoacetyl-CoA (R00238, EC 2.3.1.16, 2.3.1.9). Catalysed by acetyl-CoA C-acetyltransferase: fadA_1, thlA_1, thlA_2, ASALC70_01320, ASALC70_01887, fadA_2, fadI_1, fadA_4; acetyl-CoA acyltransferase: fadA_2, fadA_4, fadA_3.

## Citrate cycle (TCA cycle, Krebs cycle) (module M00009, complete in this genome)
1) Acetyl-CoA + Oxaloacetate <=> Citrate. Citrate + CoA <=> Acetyl-CoA + H2O + Oxaloacetate (R00351, EC 2.3.3.1, 2.3.3.5). Catalysed by citrate synthase: citA (ASALC70_03765), gltA_3 (ASALC70_04272); 2-methylcitrate synthase: prpC (ASALC70_00055).
2) Citrate <=> Isocitrate. Citrate <=> cis-Aconitate + H2O (R01325, EC 4.2.1.3). Catalysed by aconitate hydratase: acn_1 (ASALC70_00942); aconitate hydratase 2 / 2-methylisocitrate dehydratase: acnB (ASALC70_00237); aconitate hydratase A / 2-methylisocitrate dehydratase: acn_1 (ASALC70_00942), acn_2 (ASALC70_00943). Then: Isocitrate <=> cis-Aconitate + H2O (R01900, EC 4.2.1.3). Catalysed by aconitate hydratase: acn_1; aconitate hydratase 2 / 2-methylisocitrate dehydratase: acnB; aconitate hydratase A / 2-methylisocitrate dehydratase: acn_1, acn_2. Alternatively: Citrate <=> Isocitrate (R01324, EC 4.2.1.3). Catalysed by aconitate hydratase: acn_1; aconitate hydratase 2 / 2-methylisocitrate dehydratase: acnB; aconitate hydratase A / 2-methylisocitrate dehydratase: acn_1, acn_2.
3) Isocitrate <=> 2-Oxoglutarate. Isocitrate + NADP+ <=> Oxalosuccinate + NADPH + H+ (R01899, EC 1.1.1.42). Catalysed by isocitrate dehydrogenase: icd_2 (ASALC70_04438). Then: Oxalosuccinate <=> 2-Oxoglutarate + CO2 (R00268, EC 1.1.1.42). Catalysed by isocitrate dehydrogenase: icd_2. Alternatively: Isocitrate + NADP+ <=> 2-Oxoglutarate + CO2 + NADPH + H+ (R00267, EC 1.1.1.42). Catalysed by isocitrate dehydrogenase: icd_2. Alternatively: Isocitrate + NAD+ <=> 2-Oxoglutarate + CO2 + NADH + H+ (R00709, EC 1.1.1.41). Catalysed by isocitrate dehydrogenase (NAD+): icd_1 (ASALC70_01901).
4) 2-Oxoglutarate + Enzyme N6-(lipoyl)lysine => [Dihydrolipoyllysine-residue succinyltransferase] S-succinyldihydrolipoyllysine. 2-Oxoglutarate + Thiamin diphosphate <=> 3-Carboxy-1-hydroxypropyl-ThPP + CO2 (R00621, EC 1.2.4.2). Catalysed by 2-oxoglutarate dehydrogenase E1 component: sucA_1 (ASALC70_04277). Then: 3-Carboxy-1-hydroxypropyl-ThPP + Enzyme N6-(lipoyl)lysine <=> [Dihydrolipoyllysine-residue succinyltransferase] S-succinyldihydrolipoyllysine + Thiamin diphosphate (R03316, EC 1.2.4.2). Catalysed by 2-oxoglutarate dehydrogenase E1 component: sucA_1. Alternatively: 2-Oxoglutarate + Enzyme N6-(lipoyl)lysine <=> [Dihydrolipoyllysine-residue succinyltransferase] S-succinyldihydrolipoyllysine + CO2 (R01700, EC 1.2.4.2). Catalysed by 2-oxoglutarate dehydrogenase E1 component: sucA_1.
5) [Dihydrolipoyllysine-residue succinyltransferase] S-succinyldihydrolipoyllysine => Succinyl-CoA + Enzyme N6-(dihydrolipoyl)lysine. Succinyl-CoA + Enzyme N6-(dihydrolipoyl)lysine <=> CoA + [Dihydrolipoyllysine-residue succinyltransferase] S-succinyldihydrolipoyllysine (R02570, EC 2.3.1.61). Catalysed by 2-oxoglutarate dehydrogenase E2 component (dihydrolipoamide succinyltransferase): sucB (ASALC70_04279).
6) Enzyme N6-(dihydrolipoyl)lysine <=> Enzyme N6-(lipoyl)lysine. Enzyme N6-(dihydrolipoyl)lysine + NAD+ <=> Enzyme N6-(lipoyl)lysine + NADH + H+ (R07618, EC 1.8.1.4). Catalysed by dihydrolipoyl dehydrogenase: lpd_2 (ASALC70_04281).
7) Succinyl-CoA <=> Succinate. ATP + Succinate + CoA <=> ADP + Orthophosphate + Succinyl-CoA (R00405, EC 6.2.1.5). Catalysed by succinyl-CoA synthetase alpha subunit: sucD (ASALC70_04283); succinyl-CoA synthetase beta subunit: sucC (ASALC70_04282).
8) Succinate <=> Fumarate. Quinone + Succinate <=> Hydroquinone + Fumarate (R02164, EC 1.3.5.1). Catalysed by succinate dehydrogenase flavoprotein subunit: sdhA (ASALC70_04275); succinate dehydrogenase iron-sulfur subunit: sdhB_1 (ASALC70_03200), sdhB_2 (ASALC70_04276); succinate dehydrogenase cytochrome b subunit: sdhC (ASALC70_04273); succinate dehydrogenase membrane anchor subunit: sdhD (ASALC70_04274).
9) Fumarate <=> (S)-Malate. (S)-Malate <=> Fumarate + H2O (R01082, EC 4.2.1.2). Catalysed by fumarate hydratase, class I: fumB (ASALC70_00553); fumarate hydratase, class II: fumC (ASALC70_02390).
10) (S)-Malate <=> Oxaloacetate. (S)-Malate + NAD+ <=> Oxaloacetate + NADH + H+ (R00342, EC 1.1.1.37). Catalysed by malate dehydrogenase: mdh (ASALC70_04390).

## Tetrahydrofolate biosynthesis, GTP => THF (module M00126, complete in this genome)
1) GTP <=> Formamidopyrimidine nucleoside triphosphate. GTP + H2O <=> Formamidopyrimidine nucleoside triphosphate (R00428, EC 3.5.4.16). Catalysed by GTP cyclohydrolase IB: folE2 (ASALC70_03126).
2) Formamidopyrimidine nucleoside triphosphate <=> 2,5-Diaminopyrimidine nucleoside triphosphate. Formamidopyrimidine nucleoside triphosphate + H2O <=> 2,5-Diaminopyrimidine nucleoside triphosphate + Formate (R05046, EC 3.5.4.16). Catalysed by GTP cyclohydrolase IB: folE2.
3) 2,5-Diaminopyrimidine nucleoside triphosphate <=> 2,5-Diamino-6-(5'-triphosphoryl-3',4'-trihydroxy-2'-oxopentyl)-amino-4-oxopyrimidine (R05048, EC 3.5.4.16). Catalysed by GTP cyclohydrolase IB: folE2.
4) 2,5-Diamino-6-(5'-triphosphoryl-3',4'-trihydroxy-2'-oxopentyl)-amino-4-oxopyrimidine <=> 7,8-Dihydroneopterin 3'-triphosphate. 7,8-Dihydroneopterin 3'-triphosphate + H2O <=> 2,5-Diamino-6-(5'-triphosphoryl-3',4'-trihydroxy-2'-oxopentyl)-amino-4-oxopyrimidine (R04639, EC 3.5.4.16). Catalysed by GTP cyclohydrolase IB: folE2.
5) 7,8-Dihydroneopterin 3'-triphosphate <=> Dihydroneopterin phosphate. Reaction R04638. No gene is listed for this step.
6) Dihydroneopterin phosphate <=> 7,8-Dihydroneopterin. Reaction R04621. No gene is listed for this step.
* Alternative to steps 5-6: 7,8-Dihydroneopterin 3'-triphosphate <=> 7,8-Dihydroneopterin. 7,8-Dihydroneopterin 3'-triphosphate + 3 H2O <=> 7,8-Dihydroneopterin + 3 Orthophosphate (R04620, EC 3.1.3.1). Catalysed by alkaline phosphatase D: pld_1 (ASALC70_00920), pld_3 (ASALC70_02948), phoD_2 (ASALC70_04180).
7) 7,8-Dihydroneopterin <=> 6-(Hydroxymethyl)-7,8-dihydropterin. 7,8-Dihydroneopterin <=> Glycolaldehyde + 6-(Hydroxymethyl)-7,8-dihydropterin (R03504, EC 4.1.2.25). Catalysed by 7,8-dihydroneopterin aldolase/epimerase/oxygenase: folB (ASALC70_03214).
8) 6-(Hydroxymethyl)-7,8-dihydropterin <=> 6-Hydroxymethyl-7,8-dihydropterin diphosphate. ATP + 6-(Hydroxymethyl)-7,8-dihydropterin <=> AMP + 6-Hydroxymethyl-7,8-dihydropterin diphosphate (R03503, EC 2.7.6.3). Catalysed by 2-amino-4-hydroxy-6-hydroxymethyldihydropteridine diphosphokinase: folK (ASALC70_01563), sulD (ASALC70_03215).
9) From the product of step 7: 6-(Hydroxymethyl)-7,8-dihydropterin <=> Dihydropteroate. 6-(Hydroxymethyl)-7,8-dihydropterin + 4-Aminobenzoate <=> Dihydropteroate + H2O (R03066, EC 2.5.1.15). Catalysed by dihydropteroate synthase: folP (ASALC70_01584).
10) From the product of step 8: 6-Hydroxymethyl-7,8-dihydropterin diphosphate <=> Dihydropteroate. 6-Hydroxymethyl-7,8-dihydropterin diphosphate + 4-Aminobenzoate <=> Diphosphate + Dihydropteroate (R03067, EC 2.5.1.15). Catalysed by dihydropteroate synthase: folP.
11) Dihydropteroate <=> Dihydrofolate. ATP + Dihydropteroate + L-Glutamate <=> ADP + Orthophosphate + Dihydrofolate (R02237, EC 6.3.2.12, 6.3.2.17). Catalysed by dihydrofolate synthase / folylpolyglutamate synthase: folC (ASALC70_04326).
12) Dihydrofolate <=> Tetrahydrofolate. Tetrahydrofolate + NAD+ <=> Dihydrofolate + NADH + H+ (R00936, EC 1.5.1.3). Catalysed by dihydrofolate reductase: dhfrIII (ASALC70_02829). Alternatively: Tetrahydrofolate + NADP+ <=> Dihydrofolate + NADPH + H+ (R00939, EC 1.5.1.3). Catalysed by dihydrofolate reductase: dhfrIII.

## De novo purine biosynthesis, PRPP + glutamine => IMP (module M00048, complete in this genome)
1) 5-Phospho-alpha-D-ribose 1-diphosphate + L-Glutamine <=> 5-Phosphoribosylamine. 5-Phosphoribosylamine + Diphosphate + L-Glutamate <=> L-Glutamine + 5-Phospho-alpha-D-ribose 1-diphosphate + H2O (R01072, EC 2.4.2.14). Catalysed by amidophosphoribosyltransferase: purF (ASALC70_04329).
2) 5-Phosphoribosylamine <=> 5'-Phosphoribosylglycinamide. ATP + 5-Phosphoribosylamine + Glycine <=> ADP + Orthophosphate + 5'-Phosphoribosylglycinamide (R04144, EC 6.3.4.13). Catalysed by phosphoribosylamine---glycine ligase: purD (ASALC70_03273).
3) 5'-Phosphoribosylglycinamide <=> 5'-Phosphoribosyl-N-formylglycinamide. 10-Formyltetrahydrofolate + 5'-Phosphoribosylglycinamide <=> Tetrahydrofolate + 5'-Phosphoribosyl-N-formylglycinamide (R04325, EC 2.1.2.2). Catalysed by phosphoribosylglycinamide formyltransferase 1: purN (ASALC70_00445). Alternatively: Formate + ATP + 5'-Phosphoribosylglycinamide <=> ADP + Orthophosphate + 5'-Phosphoribosyl-N-formylglycinamide (R06974, EC 6.3.1.21). Catalysed by phosphoribosylglycinamide formyltransferase 2: purT (ASALC70_03625).
4) 5'-Phosphoribosyl-N-formylglycinamide <=> 2-(Formamido)-N1-(5'-phosphoribosyl)acetamidine. ATP + 5'-Phosphoribosyl-N-formylglycinamide + L-Glutamine + H2O <=> ADP + Orthophosphate + 2-(Formamido)-N1-(5'-phosphoribosyl)acetamidine + L-Glutamate (R04463, EC 6.3.5.3). Catalysed by phosphoribosylformylglycinamidine synthase: purL (ASALC70_03629).
5) 2-(Formamido)-N1-(5'-phosphoribosyl)acetamidine <=> Aminoimidazole ribotide. ATP + 2-(Formamido)-N1-(5'-phosphoribosyl)acetamidine <=> ADP + Orthophosphate + Aminoimidazole ribotide (R04208, EC 6.3.3.1). Catalysed by phosphoribosylformylglycinamidine cyclo-ligase: purM (ASALC70_00444).
6) Aminoimidazole ribotide <=> 5-Carboxyamino-1-(5-phospho-D-ribosyl)imidazole. ATP + Aminoimidazole ribotide + HCO3- <=> ADP + Orthophosphate + 5-Carboxyamino-1-(5-phospho-D-ribosyl)imidazole (R07404, EC 6.3.4.18). Catalysed by 5-(carboxyamino)imidazole ribonucleotide synthase: purK (ASALC70_02212).
7) 5-Carboxyamino-1-(5-phospho-D-ribosyl)imidazole <=> 1-(5-Phospho-D-ribosyl)-5-amino-4-imidazolecarboxylate (R07405, EC 5.4.99.18). Catalysed by 5-(carboxyamino)imidazole ribonucleotide mutase: purE (ASALC70_02213).
8) 1-(5-Phospho-D-ribosyl)-5-amino-4-imidazolecarboxylate <=> 1-(5'-Phosphoribosyl)-5-amino-4-(N-succinocarboxamide)-imidazole. ATP + 1-(5-Phospho-D-ribosyl)-5-amino-4-imidazolecarboxylate + L-Aspartate <=> ADP + Orthophosphate + 1-(5'-Phosphoribosyl)-5-amino-4-(N-succinocarboxamide)-imidazole (R04591, EC 6.3.2.6). Catalysed by phosphoribosylaminoimidazole-succinocarboxamide synthase: purC (ASALC70_00828).
9) 1-(5'-Phosphoribosyl)-5-amino-4-(N-succinocarboxamide)-imidazole <=> 1-(5'-Phosphoribosyl)-5-amino-4-imidazolecarboxamide. 1-(5'-Phosphoribosyl)-5-amino-4-(N-succinocarboxamide)-imidazole <=> Fumarate + 1-(5'-Phosphoribosyl)-5-amino-4-imidazolecarboxamide (R04559, EC 4.3.2.2). Catalysed by adenylosuccinate lyase: purB (ASALC70_04431).
10) 1-(5'-Phosphoribosyl)-5-amino-4-imidazolecarboxamide <=> 1-(5'-Phosphoribosyl)-5-formamido-4-imidazolecarboxamide. 10-Formyltetrahydrofolate + 1-(5'-Phosphoribosyl)-5-amino-4-imidazolecarboxamide <=> Tetrahydrofolate + 1-(5'-Phosphoribosyl)-5-formamido-4-imidazolecarboxamide (R04560, EC 2.1.2.3). Catalysed by phosphoribosylaminoimidazolecarboxamide formyltransferase / IMP cyclohydrolase: purH (ASALC70_03274).
11) 1-(5'-Phosphoribosyl)-5-formamido-4-imidazolecarboxamide <=> IMP. IMP + H2O <=> 1-(5'-Phosphoribosyl)-5-formamido-4-imidazolecarboxamide (R01127, EC 3.5.4.10). Catalysed by phosphoribosylaminoimidazolecarboxamide formyltransferase / IMP cyclohydrolase: purH.

## Valine/isoleucine biosynthesis, pyruvate => valine / 2-oxobutanoate => isoleucine (module M00019, complete in this genome)
1) Pyruvate <=> (S)-2-Acetolactate. (S)-2-Acetolactate + CO2 <=> 2 Pyruvate (R00226, EC 2.2.1.6). Catalysed by acetolactate synthase I/II/III large subunit: budB (ASALC70_00912), ilvI_2 (ASALC70_01382), ilvB1 (ASALC70_04223); acetolactate synthase I/III small subunit: ilvH (ASALC70_01380).
2) (S)-2-Acetolactate <=> 3-Hydroxy-3-methyl-2-oxobutanoic acid (R05071, EC 1.1.1.86). Catalysed by ketol-acid reductoisomerase: ilvC (ASALC70_01372).
